Alternate Carbon Metabolism in Mannheimia haemolytica M42548
Subsystem of KBase model GCF_000376645.1, a genome-scale metabolic model of Mannheimia haemolytica M42548. It holds 6 reactions and 5 genes.
The model file names no subsystems; reactions are grouped by the subsystem or pathway that their identifiers have in BiGG, VMH, KEGG or MetaCyc, so a group may be only a fragment of its pathway.

1. Lactose galactohydrolase, EC 3.2.1.108, 3.2.1.23
   H2O + LACT ⇌ D-Glucose + Galactose  (cytosol)
   Genes: MHH_RS14890

2. Amylomaltase (maltohexaose), EC 2.4.1.25
   Maltose + Maltohexaose ⇌ D-Glucose + Maltoheptaose  (cytosol)
   Genes: MHH_RS27305 and MHH_RS19895

3. Maltodextrin phosphorylase (maltoheptaose)
   Phosphate + Maltoheptaose ⇌ Glucose-1-phosphate + Maltohexaose  (cytosol)
   Genes: MHH_RS27300

4. Maltodextrin phosphorylase (maltopentaose)
   Phosphate + Maltopentaose ⇌ Glucose-1-phosphate + Maltotetraose  (cytosol)
   Genes: MHH_RS27300

5. Maltodextrin phosphorylase (maltohexaose)
   Phosphate + Maltohexaose ⇌ Glucose-1-phosphate + Maltopentaose  (cytosol)
   Genes: MHH_RS27300

6. D-Mannitol-1-phosphate:NAD+ 5-oxidoreductase, EC 1.1.1.17
   NAD + D-mannitol-1-phosphate ⇌ NADH + H+ + D-fructose-6-phosphate  (cytosol)
   Genes: MHH_RS17060